AGORA2 Mycobacterium abscessus 5S 0708: Histidine metabolism
Organism: Mycobacterium abscessus 5S 0708
13 reactions and 22 genes.
Reactions are grouped by the subsystem they have in other AGORA2 strains.

- ATP + 5-Phospho-alpha-D-ribose 1-diphosphate -> Diphosphate + 1-(5-Phosphoribosyl)-ATP in the cytoplasm. ATP phosphoribosyltransferase (EC 2.4.2.17), encoded by 1001730.3.1442_1.peg. MetaNetX MNXR68424.
- Water + 1-(5-Phosphoribosyl)-ATP -> proton + Diphosphate + 1-(5-Phosphoribosyl)-AMP in the cytoplasm. phosphoribosyl-ATP pyrophosphatase (EC 3.6.1.31), encoded by 1001730.3.1441_4.peg. MetaNetX MNXR4426.
- Water + 1-(5-Phosphoribosyl)-AMP -> 1-(5-Phosphoribosyl)-5-[(5-phosphoribosylamino)methylideneamino]imidazole-4-carboxamide in the cytoplasm. phosphoribosyl-AMP cyclohydrolase (EC 3.5.4.19), encoded by 1001730.3.4477_5.peg. MetaNetX MNXR4424.
- 1-(5-Phosphoribosyl)-5-[(5-phosphoribosylamino)methylideneamino]imidazole-4-carboxamide <-> 5-[(5-phospho-1-deoxyribulos-1-ylamino)methylideneamino]-1-(5-phosphoribosyl)imidazole-4-carboxamide in the cytoplasm. 1-(5-phosphoribosyl)-5-[(5-phosphoribosylamino)methylideneamino)imidazole-4-carboxamide isomerase (EC 5.3.1.16), encoded by 1001730.3.4480_6.peg. MetaNetX MNXR4439.
- L-glutamine + 5-[(5-phospho-1-deoxyribulos-1-ylamino)methylideneamino]-1-(5-phosphoribosyl)imidazole-4-carboxamide -> 5-Amino-1-(5-Phospho-D-ribosyl)imidazole-4-carboxamide + D-erythro-1-(Imidazol-4-yl)glycerol 3-phosphate + L-glutamate + proton in the cytoplasm. Imidazole-glycerol-3-phosphate synthase (EC 2.4.2.-), encoded by 1001730.3.4481_7.peg. MetaNetX MNXR31741.
- D-erythro-1-(Imidazol-4-yl)glycerol 3-phosphate -> Water + 3-(Imidazol-4-yl)-2-oxopropyl phosphate in the cytoplasm. imidazoleglycerol-phosphate dehydratase (EC 4.2.1.19), encoded by 1001730.3.4482_8.peg. MetaNetX MNXR3090.
- 2-Oxoglutarate + L-Histidinol phosphate <-> L-glutamate + 3-(Imidazol-4-yl)-2-oxopropyl phosphate in the cytoplasm. Histidinol-phosphate aminotransferase (EC 2.6.1.9), encoded by 1001730.3.4483_9.peg. MetaNetX MNXR31722.
- Water + L-Histidinol phosphate -> L-Histidinol + hydrogenphosphate in the cytoplasm. histidinol-phosphatase (EC 3.1.3.15), encoded by 1001730.3.2735_12.peg or 1001730.3.4479_12.peg. MetaNetX MNXR2969.
- Water + L-Histidinol + 2 Nicotinamide adenine dinucleotide -> 3 proton + L-histidine + 2 Nicotinamide adenine dinucleotide - reduced in the cytoplasm. histidinol dehydrogenase (EC 1.1.1.23), encoded by 1001730.3.4484_15.peg. MetaNetX MNXR2968.
- L-Histidinol + Nicotinamide adenine dinucleotide <-> proton + L-Histidinal + Nicotinamide adenine dinucleotide - reduced in the cytoplasm. L-histidinol:NAD+ oxidoreductase, encoded by HJ89_RS03685. MetaNetX MNXR58251.
- Water + L-Histidinal + Nicotinamide adenine dinucleotide -> 2 proton + L-histidine + Nicotinamide adenine dinucleotide - reduced in the cytoplasm. L-histidinal:NAD+ oxidoreductase, encoded by HJ89_RS03685. MetaNetX MNXR59227.
- Water + imidazole-4-acetaldehyde + Nicotinamide adenine dinucleotide -> 2 proton + imidazol-4-ylacetate + Nicotinamide adenine dinucleotide - reduced in the cytoplasm. Imidazole Acetaldeyde Dehydrogenase (EC 1.2.1.3), encoded by HJ89_RS08675 or HJ89_RS06820 or HJ89_RS07115 or HJ89_RS02520 or HJ89_RS23025 or HJ89_RS06530 or HJ89_RS22465 or HJ89_RS21880 or HJ89_RS14120 or HJ89_RS03105. Rhea 31062; KEGG R04065; MetaNetX MNXR95745.
- Water + Indole-3-acetamide -> indole-3-acetate + Ammonium in the cytoplasm. iad[c] amidohydrolase (EC 3.5.1.4), encoded by HJ89_RS02975. MetaNetX MNXR81679.

Genes: 1001730.3.1442_1.peg, 1001730.3.4484_15.peg, HJ89_RS03685, 1001730.3.2735_12.peg, 1001730.3.4479_12.peg, 1001730.3.4483_9.peg, 1001730.3.4481_7.peg, 1001730.3.4482_8.peg, HJ89_RS08675, HJ89_RS06820, HJ89_RS07115, HJ89_RS02520, HJ89_RS23025, HJ89_RS06530, HJ89_RS22465, HJ89_RS21880, HJ89_RS14120, HJ89_RS03105, HJ89_RS02975, 1001730.3.4477_5.peg, 1001730.3.1441_4.peg, 1001730.3.4480_6.peg